Lysine biosynthesis in Enterococcus durans
Subsystem of 53345.74 (emmamglass/Bacterial_Pathogens_GENRE_Database), a genome-scale metabolic model of Enterococcus durans. It holds 11 reactions and 19 genes.
The model file names no subsystems; reactions are grouped by the subsystem or pathway that their identifiers have in BiGG, VMH, KEGG or MetaCyc, so a group may be only a fragment of its pathway.
Identifiers like roc:HF520_15070 are KEGG genes, often of other species, which seem to stand in for this genome's matching genes.

- N-acetyl-LL-2,6-diaminopimelate + H2O <-> LL-2,6-Diaminopimelate + Acetate in the cytosol. N6-Acetyl-LL-2,6-diaminoheptanedioate amidohydrolase (EC 3.5.1.47), encoded by roc:HF520_15070.
- LL-2,6-Diaminopimelate <-> meso-2,6-Diaminopimelate in the cytosol. DAPE (EC 5.1.1.7), encoded by edu:LIU_13030.
- meso-2,6-Diaminopimelate + UDP-N-acetylmuramoyl-L-alanyl-D-glutamate + ATP -> UDP-N-acetylmuramoyl-L-alanyl-D-gamma-glutamyl-meso-2-6-diaminopimelate + ADP + Phosphate + H+ in the cytosol. Udp-N-Acetylmuramoyl-L-Alanyl-D-Glutamate:(L)-Meso-2,6-Diaminoheptanedioate Gamma-Ligase (Adp-Forming) (EC 6.3.2.13), encoded by smur:BWP33_05770.
- ATP + Ala-Ala + UDP-N-acetylmuramoyl-L-alanyl-D-gamma-glutamyl-meso-2-6-diaminopimelate <-> ADP + Phosphate + H+ + UDP-N-acetylmuramoyl-L-alanyl-D-glutamyl-6-carboxy-L-lysyl-D-alanyl- D-alanine in the cytosol. UDP-N-acetylmuramoyl-L-alanyl-D-glutamyl-meso-2,6-diaminopimeloyl-D-alanyl-D-alanine synthetase (EC 6.3.2.10, 6.3.2.15), encoded by halk:CUU95_12670 or edu:LIU_00350 or ehr:EHR_14370 or slac:SKTS_14590.
- H+ + meso-2,6-Diaminopimelate -> CO2 + L-Lysine in the cytosol. DAP-decarboxylase (EC 4.1.1.20), encoded by edu:LIU_13035 or caer:CSV91_01285 or odi:ODI_R2449.
- N-Succinyl-L-2,6-diaminopimelate + H2O <-> Succinate + LL-2,6-Diaminopimelate in the cytosol. N-Succinyl-LL-2,6-diaminoheptanedioate amidohydrolase (EC 3.5.1.18), encoded by edu:LIU_06395 or edu:LIU_11200 or lacy:A4V08_35160 or stc:str1127.
- tetrahydrodipicolinate + H2O + Acetyl-CoA <-> L-2-Acetamido-6-oxopimelate + CoA in the cytosol. Acetyl-CoA:L-2,3,4,5-tetrahydrodipicolinate N2-acetyltransferase (EC 2.3.1.89), encoded by edu:LIU_13015.
- 2-Oxoglutarate + N-acetyl-LL-2,6-diaminopimelate <-> L-Glutamate + L-2-Acetamido-6-oxopimelate in the cytosol. Acetyl-L,L-diaminopimelate aminotransferase (EC 2.6.1.-), encoded by edu:LIU_12995.
- L-2-Aminoadipate + 2-Oxoglutarate <-> 2-Oxoadipate + L-Glutamate in the cytosol. 2-Aminoadipic Aminotransferase (EC 2.6.1.39), encoded by dor:Desor_4581 or cthd:CDO33_18285.
- NAD + tetrahydrodipicolinate <-> Dihydrodipicolinate + NADH + H+ in the cytosol. (S)-2,3,4,5-tetrahydropyridine-2,6-dicarboxylate:NAD(P)+ oxidoreductase (EC 1.3.1.26), encoded by edu:LIU_13020.
- NADP + tetrahydrodipicolinate <-> NADPH + H+ + Dihydrodipicolinate in the cytosol. (S)-2,3,4,5-tetrahydropyridine-2,6-dicarboxylate:NAD(P)+ oxidoreductase (EC 1.3.1.26), encoded by edu:LIU_13020.

Genes: halk:CUU95_12670, edu:LIU_00350, ehr:EHR_14370, slac:SKTS_14590, smur:BWP33_05770, roc:HF520_15070, edu:LIU_13015, edu:LIU_13035, caer:CSV91_01285, odi:ODI_R2449, dor:Desor_4581, cthd:CDO33_18285, edu:LIU_13030, edu:LIU_06395, edu:LIU_11200, lacy:A4V08_35160, stc:str1127, edu:LIU_13020, edu:LIU_12995